Phosphatidylcholine Biosynthesis PC(15:0/18:3(6Z,9Z,12Z)) (SMP0070045, PW071061)

Organism: Mus musculus
Category: Metabolite Pathway / Metabolic
Propagated by homology from PW015154

Reactions:
1. PS(15:0/18:3(6Z,9Z,12Z)) => Carbon dioxide + PE(15:0/18:3(6Z,9Z,12Z)); catalyst: Phosphatidylserine decarboxylase proenzyme, mitochondrial (Pisd)
2. Transport: PE(15:0/18:3(6Z,9Z,12Z)) [Endoplasmic Reticulum Membrane] => PE(15:0/18:3(6Z,9Z,12Z)) [Mitochondrial membrane]
3. Transport: PE(15:0/18:3(6Z,9Z,12Z)) [Mitochondrial Inner Membrane] => PE(15:0/18:3(6Z,9Z,12Z)) [Mitochondrial membrane]
4. S-Adenosylmethionine + PE(15:0/18:3(6Z,9Z,12Z)) => S-Adenosylhomocysteine + PE-NMe(15:0/18:3(6Z,9Z,12Z)); catalyst: Phosphatidylethanolamine N-methyltransferase (Pemt)
5. S-Adenosylmethionine + PE-NMe(15:0/18:3(6Z,9Z,12Z)) => PE-NMe2(15:0/18:3(6Z,9Z,12Z)) + S-Adenosylhomocysteine; catalyst: Phosphatidylethanolamine N-methyltransferase (Pemt); EC 2.1.1.71
6. PE-NMe2(15:0/18:3(6Z,9Z,12Z)) + S-Adenosylmethionine => S-Adenosylhomocysteine + PC(15:0/18:3(6Z,9Z,12Z)); catalyst: Phosphatidylethanolamine N-methyltransferase (Pemt); EC 2.1.1.71
7. Transport: PC(15:0/18:3(6Z,9Z,12Z)) [Endoplasmic Reticulum Membrane] => PC(15:0/18:3(6Z,9Z,12Z)) [Mitochondrial membrane]
8. Ethanolamine + Adenosine triphosphate => Adenosine diphosphate + Hydrogen Ion + O-Phosphoethanolamine; catalyst: Choline kinase alpha (Chka); EC 2.7.1.82
9. Cytidine triphosphate + O-Phosphoethanolamine => CDP-Ethanolamine + Pyrophosphate; catalyst: Ethanolamine-phosphate cytidylyltransferase (Pcyt2); EC 2.7.7.14
10. DG(15:0/18:3(6Z,9Z,12Z)/0:0) + CDP-Ethanolamine => Cytidine monophosphate + PE(15:0/18:3(6Z,9Z,12Z)); catalyst: Choline/ethanolaminephosphotransferase 1 (Cept1)
11. Choline + Adenosine triphosphate => Adenosine diphosphate + Phosphorylcholine; catalyst: Choline kinase alpha (Chka)
12. Cytidine triphosphate + Phosphorylcholine => CDP-Choline + Pyrophosphate; catalyst: Choline-phosphate cytidylyltransferase A (Pcyt1a); EC 2.7.7.15
13. DG(15:0/18:3(6Z,9Z,12Z)/0:0) + CDP-Choline => Cytidine monophosphate + Hydrogen Ion + PC(15:0/18:3(6Z,9Z,12Z)); catalyst: Choline/ethanolaminephosphotransferase 1 (Cept1)

Proteins:
Choline-phosphate cytidylyltransferase A (Pcyt1a, P49586); Ethanolamine-phosphate cytidylyltransferase (Pcyt2, Q922E4); Choline kinase alpha (Chka, O54804); Choline/ethanolaminephosphotransferase 1 (Cept1, Q8BGS7); Phosphatidylethanolamine N-methyltransferase (Pemt, Q61907); Phosphatidylserine decarboxylase proenzyme, mitochondrial (Pisd, Q8BSF4)

Metabolites:
Adenosine diphosphate; Adenosine triphosphate; CDP-Choline; CDP-Ethanolamine; Carbon dioxide; Choline; Cytidine monophosphate; Cytidine triphosphate; DG(15:0/18:3(6Z,9Z,12Z)/0:0); Ethanolamine; Hydrogen Ion; O-Phosphoethanolamine; PC(15:0/18:3(6Z,9Z,12Z)); PE(15:0/18:3(6Z,9Z,12Z)); PE-NMe(15:0/18:3(6Z,9Z,12Z)); PE-NMe2(15:0/18:3(6Z,9Z,12Z)); PS(15:0/18:3(6Z,9Z,12Z)); Phosphorylcholine; Pyrophosphate; S-Adenosylhomocysteine; S-Adenosylmethionine

Description:
Phosphatidylcholines (PC) are a class of phospholipids that incorporate a phosphocholine headgroup into a diacylglycerol backbone. They are the most abundant phospholipid in eukaryotic cell membranes and has both structural and signalling roles. In eukaryotes, there exist two phosphatidylcholine biosynthesis pathways: the Kennedy pathway and the methylation pathway. The Kennedy pathway begins with the direct phosphorylation of free choline into phosphocholine followed by conversion into CDP-choline and subsequently phosphatidylcholine. It is the major synthesis route in animals. The methylation pathway involves the 3 successive methylations of phosphatidylethanolamine to form phosphatidylcholine. The first reaction of the Kennedy pathway involves the cytosol-localized enzyme choline/ethanolamine kinase catalyzing the conversion of choline into phosphocholine. Second, choline-phosphate cytidylyltransferase, localized to the endoplasmic reticulum membrane, catalyzes the conversion of phosphocholine to CDP-choline. Last, choline/ethanolaminephosphotransferase catalyzes phosphatidylcholine biosynthesis from CDP-choline. It requires either magnesium or manganese ions as cofactors. A parallel Kennedy pathway forms phosphatidylethanolamine from ethanolamine - the only difference being a different enzyme, ethanolamine-phosphate cytidylyltransferase, catalyzing the second step. Phosphatidylethanolamine is also synthesized from phosphatidylserine in the mitochondrial membrane by phosphatidylserine decarboxylase. Phosphatidylethanolamine funnels into the methylation pathway in which phosphatidylethanolamine N-methyltransferase (PEMT) then catalyzes three sequential N-methylation steps to convert phosphatidylethanolamine to phosphatidylcholine. PEMT uses S-adenosyl-L-methionine as a methyl donor.

References:
PMID 15489334, PMID 21183079, PMID 19468303, PMID 15161093, PMID 12693553